1496.6003.PATRIC.KEGGprot.bhi (csbl/cdifficile_diet_interactions): Limonene and pinene degradation
Organism: an organism or community that the file does not name
3 reactions and 4 genes.
The model file names no subsystems; reactions are grouped by the subsystem or pathway that their identifiers have in BiGG, VMH, KEGG or MetaCyc, so a group may be only a fragment of its pathway.
Gene identifiers with a prefix, such as cdf:CD630_22060, appear to be sequence matches in KEGG and can belong to other species.

1. Perillyl-alcohol:NAD+ oxidoreductase, EC 1.1.1.144
   Perillyl alcohol + NAD <-> Perillaldehyde + NADH + H+  (cytosol)
   Genes: ag:AAC25032

2. Aldehyde:NAD+ oxidoreductase, EC 1.2.1.3
   H2O + NAD + Perillaldehyde <-> Perillic acid + NADH + 2 H+  (cytosol)
   Genes: cdf:CD630_22060

3. 4-isopropenyl-7-methyloxepan-2-one lactonohydrolase, EC 3.1.1.83
   (4S,7R)-4-Isopropenyl-7-methyl-2-oxo-oxepanone + H2O -> (3S)-6-Hydroxy-3-isopropenyl-heptanoate + H+  (cytosol)
   Genes: kphy:AOZ06_24390 or lmoi:VV02_16325